Generated by homology with MetaCyc database (JunGeng/Microbiota-D3): spermidine biosynthesis II
Organism: Pseudoflavonifractor capillosus ATCC 29799
4 reactions and 4 genes.

1. aspartate kinase;aspartokinase, EC 2.7.2.4
   ATP + L-aspartate -> ADP + L-aspartyl-4-phosphate  (system)
   Genes: WP_006574672.1

2. aspartate semialdehyde dehydrogenase;aspartate-beta-semialdehyde dehydrogenase;aspartate-semialdehyde dehydrogenase, EC 1.2.1.11
   L-aspartate 4-semialdehyde + NADP+ + phosphate <-> L-aspartyl-4-phosphate + NADPH + H+  (system)
   Genes: WP_040646761.1

3. carboxyspermidine dehydrogenase, EC 1.5.1.43
   L-aspartate 4-semialdehyde + NADPH + H+ + putrescine -> carboxyspermidine + NADP+ + H2O  (system)
   Genes: WP_006572513.1

4. carboxyspermidine decarboxylase
   carboxyspermidine + H+ -> CO2 + spermidine  (system)
   Genes: WP_006572512.1
   Evidence: PMID 20534592